# Cardiolipin Biosynthesis CL(i-13:0/a-21:0/i-24:0/i-14:0) (SMP0056550, PW057468)

Organism: Homo sapiens
Category: Disease

## Description
Cardiolipin (CL) is an important component of the inner mitochondrial membrane where it constitutes about 20% of the total lipid composition. It is essential for the optimal function of numerous enzymes that are involved in mitochondrial energy metabolism. (Wikipedia) Cardiolipin biosynthesis occurs mainly in the mitochondria, but there also exists an alternative synthesis route for CDP-diacylglycerol that takes place in the endoplasmic reticulum. This second route may supplement this pathway. All membrane-localized enzymes are coloured dark green in the image. First, dihydroxyacetone phosphate (or glycerone phosphate) from glycolysis is used by the cytosolic enzyme glycerol-3-phosphate dehydrogenase [NAD(+)] to synthesize sn-glycerol 3-phosphate. Second, the mitochondrial outer membrane enzyme glycerol-3-phosphate acyltransferase esterifies an acyl-group to the sn-1 position of sn-glycerol 3-phosphate to form 1-acyl-sn-glycerol 3-phosphate (lysophosphatidic acid or LPA). Third, the enzyme 1-acyl-sn-glycerol-3-phosphate acyltransferase converts LPA into phosphatidic acid (PA or 1,2-diacyl-sn-glycerol 3-phosphate) by esterifying an acyl-group to the sn-2 position of the glycerol backbone. PA is then transferred to the inner mitochondrial membrane to continue cardiolipin synthesis. Fourth, magnesium-dependent phosphatidate cytidylyltransferase catalyzes the conversion of PA into CDP-diacylglycerol. Fifth, CDP-diacylglycerol--glycerol-3-phosphate 3-phosphatidyltransferase synthesizes phosphatidylglycerophosphate (PGP). Sixth, phosphatidylglycerophosphatase and protein-tyrosine phosphatase dephosphorylates PGP to form phosphatidylglycerol (PG). Last, cardiolipin synthase catalyzes the synthesis of cardiolipin by transferring a phosphatidyl group from a second CDP-diacylglycerol to PG. It requires a divalent metal cation cofactor. Newly synthesized cardiolipins undergo remodeling, a process carried out by the enzyme tafazzin. A mutated tafazzin gene disrupts this post-synthetic remodeling and causes Barth syndrome (BTHS), an X-linked human disease (PMID: 16973164). BTHS patients seem to lack acyl specificity and consequently, many potential cardiolipin species can exist (PMID: 16226238).

## Reactions
1. NADH + Dihydroxyacetone phosphate + Hydrogen Ion => NAD + Glycerol 3-phosphate; catalysed by Glycerol-3-phosphate dehydrogenase [NAD(+)], cytoplasmic (GPD1)
2. Isotridecanoyl-CoA + Glycerol 3-phosphate => Coenzyme A + LPA(i-13:0/0:0); catalysed by Glycerol-3-phosphate acyltransferase 1, mitochondrial (GPAM)
3. LPA(i-13:0/0:0) + Anteisoheneicosanoyl-CoA => Coenzyme A + PA(i-13:0/a-21:0); catalysed by 1-acyl-sn-glycerol-3-phosphate acyltransferase epsilon (AGPAT5)
4. Cytidine triphosphate + PA(i-13:0/a-21:0) => Pyrophosphate + CDP-DG(i-13:0/a-21:0); catalysed by Phosphatidate cytidylyltransferase 2 (CDS2); EC 2.7.7.41
5. CDP-DG(i-13:0/a-21:0) + Glycerol 3-phosphate => Cytidine monophosphate + PGP(i-13:0/a-21:0); catalysed by CDP-diacylglycerol--glycerol-3-phosphate 3-phosphatidyltransferase, mitochondrial (PGS1); EC 2.7.8.5
6. PGP(i-13:0/a-21:0) + Water => PG(i-13:0/a-21:0) + Phosphate; catalysed by Phosphatidylglycerophosphatase and protein-tyrosine phosphatase 1 (PTPMT1)
7. PG(i-13:0/a-21:0) + CDP-DG(i-24:0/i-14:0) => Cytidine monophosphate + CL(i-13:0/a-21:0/i-24:0/i-14:0); catalysed by Cardiolipin synthase (CRLS1)

## Linked pathways
Glycolysis via Dihydroxyacetone phosphate

## Proteins
Phosphatidate cytidylyltransferase 2 (CDS2, O95674); Cardiolipin synthase (CRLS1, Q9UJA2); CDP-diacylglycerol--glycerol-3-phosphate 3-phosphatidyltransferase, mitochondrial (PGS1, Q32NB8); Glycerol-3-phosphate acyltransferase 1, mitochondrial (GPAM, Q9HCL2); Glycerol-3-phosphate dehydrogenase [NAD(+)], cytoplasmic (GPD1, P21695); Phosphatidylglycerophosphatase and protein-tyrosine phosphatase 1 (PTPMT1, Q8WUK0); 1-acyl-sn-glycerol-3-phosphate acyltransferase epsilon (AGPAT5, Q9NUQ2)

## Metabolites
Anteisoheneicosanoyl-CoA; CDP-DG(i-13:0/a-21:0); CDP-DG(i-24:0/i-14:0); CL(i-13:0/a-21:0/i-24:0/i-14:0); Coenzyme A; Cytidine monophosphate; Cytidine triphosphate; Dihydroxyacetone phosphate; Glycerol 3-phosphate; Hydrogen Ion; Isotridecanoyl-CoA; LPA(i-13:0/0:0); NAD; NADH; PA(i-13:0/a-21:0); PG(i-13:0/a-21:0); PGP(i-13:0/a-21:0); Phosphate; Pyrophosphate; Water

## References
PMID 16678169, PMID 21173190, PMID 22409430, PMID 18238778, PMID 16460752, PMID 24549054, PMID 7772607, PMID 14702039, PMID 17974005